One subsystem of model_with_databases_subs (diCenzo-Lab/011_2023_Soybean_FBA), a genome-scale metabolic model of an organism or community that the file does not name: 10 reactions and 26 genes.

1. Leave R MALATE-DEH-RXN c
   Leave_MAL + Leave_NAD ⇌ Leave_NADH + Leave OXALACETIC ACID + Leave_PROTON  (cytosol)
   Genes: Leave_GN7V-64411 or Leave_GN7V-63744 or Leave_GN7V-62670 or Leave_GN7V-61234 or Leave_GN7V-60222 or Leave_GN7V-58493 or Leave_GN7V-55246 or Leave_GN7V-52413 or Leave_GN7V-51674 or Leave_GN7V-43584 or Leave_GN7V-43515 or Leave_GN7V-41749 or Leave_GN7V-41749 or Leave_GN7V-43515 or Leave_GN7V-43584 or Leave_GN7V-51674 or Leave_GN7V-52413 or Leave_GN7V-55246 or Leave_GN7V-58493 or Leave_GN7V-60222 or Leave_GN7V-61234 or Leave_GN7V-62670 or Leave_GN7V-63744 or Leave_GN7V-64411
   Rhea 21432; KEGG R00342

2. Leave R MALATE-DEH-RXN m
   Leave_MAL + Leave_NAD ⇌ Leave_NADH + Leave OXALACETIC ACID + Leave_PROTON  (mitochondrion)
   Genes: Leave_GN7V-64411 or Leave_GN7V-63744 or Leave_GN7V-62670 or Leave_GN7V-61234 or Leave_GN7V-60222 or Leave_GN7V-58493 or Leave_GN7V-55246 or Leave_GN7V-52413 or Leave_GN7V-51674 or Leave_GN7V-43584 or Leave_GN7V-43515 or Leave_GN7V-41749 or Leave_GN7V-41749 or Leave_GN7V-43515 or Leave_GN7V-43584 or Leave_GN7V-51674 or Leave_GN7V-52413 or Leave_GN7V-55246 or Leave_GN7V-58493 or Leave_GN7V-60222 or Leave_GN7V-61234 or Leave_GN7V-62670 or Leave_GN7V-63744 or Leave_GN7V-64411
   Rhea 21432; KEGG R00342

3. Leave R MALATE-DEH-RXN p
   Leave_MAL + Leave_NAD ⇌ Leave_NADH + Leave OXALACETIC ACID + Leave_PROTON  (compartment p)
   Genes: Leave_GN7V-64411 or Leave_GN7V-63744 or Leave_GN7V-62670 or Leave_GN7V-61234 or Leave_GN7V-60222 or Leave_GN7V-58493 or Leave_GN7V-55246 or Leave_GN7V-52413 or Leave_GN7V-51674 or Leave_GN7V-43584 or Leave_GN7V-43515 or Leave_GN7V-41749 or Leave_GN7V-41749 or Leave_GN7V-43515 or Leave_GN7V-43584 or Leave_GN7V-51674 or Leave_GN7V-52413 or Leave_GN7V-55246 or Leave_GN7V-58493 or Leave_GN7V-60222 or Leave_GN7V-61234 or Leave_GN7V-62670 or Leave_GN7V-63744 or Leave_GN7V-64411
   Rhea 21432; KEGG R00342

4. Leave R MALATE-DEH-RXN x
   Leave_MAL + Leave_NAD ⇌ Leave_NADH + Leave OXALACETIC ACID + Leave_PROTON  (compartment x)
   Genes: Leave_GN7V-64411 or Leave_GN7V-63744 or Leave_GN7V-62670 or Leave_GN7V-61234 or Leave_GN7V-60222 or Leave_GN7V-58493 or Leave_GN7V-55246 or Leave_GN7V-52413 or Leave_GN7V-51674 or Leave_GN7V-43584 or Leave_GN7V-43515 or Leave_GN7V-41749 or Leave_GN7V-41749 or Leave_GN7V-43515 or Leave_GN7V-43584 or Leave_GN7V-51674 or Leave_GN7V-52413 or Leave_GN7V-55246 or Leave_GN7V-58493 or Leave_GN7V-60222 or Leave_GN7V-61234 or Leave_GN7V-62670 or Leave_GN7V-63744 or Leave_GN7V-64411
   Rhea 21432; KEGG R00342

5. Root R MALATE-DEH-RXN m
   Root_MAL + Root_NAD ⇌ Root_NADH + Root OXALACETIC ACID + Root_PROTON  (mitochondrion)
   Genes: Root_GN7V-64411 or Root_GN7V-63744 or Root_GN7V-62670 or Root_GN7V-61234 or Root_GN7V-60222 or Root_GN7V-58493 or Root_GN7V-55246 or Root_GN7V-52413 or Root_GN7V-51674 or Root_GN7V-43584 or Root_GN7V-43515 or Root_GN7V-41749 or Root_GN7V-41749 or Root_GN7V-43515 or Root_GN7V-43584 or Root_GN7V-51674 or Root_GN7V-52413 or Root_GN7V-55246 or Root_GN7V-58493 or Root_GN7V-60222 or Root_GN7V-61234 or Root_GN7V-62670 or Root_GN7V-63744 or Root_GN7V-64411
   Rhea 21432; KEGG R00342

6. Root R MALATE-DEH-RXN p
   Root_MAL + Root_NAD ⇌ Root_NADH + Root OXALACETIC ACID + Root_PROTON  (compartment p)
   Genes: Root_GN7V-64411 or Root_GN7V-63744 or Root_GN7V-62670 or Root_GN7V-61234 or Root_GN7V-60222 or Root_GN7V-58493 or Root_GN7V-55246 or Root_GN7V-52413 or Root_GN7V-51674 or Root_GN7V-43584 or Root_GN7V-43515 or Root_GN7V-41749 or Root_GN7V-41749 or Root_GN7V-43515 or Root_GN7V-43584 or Root_GN7V-51674 or Root_GN7V-52413 or Root_GN7V-55246 or Root_GN7V-58493 or Root_GN7V-60222 or Root_GN7V-61234 or Root_GN7V-62670 or Root_GN7V-63744 or Root_GN7V-64411
   Rhea 21432; KEGG R00342

7. Root R MALATE-DEH-RXN x
   Root_MAL + Root_NAD ⇌ Root_NADH + Root OXALACETIC ACID + Root_PROTON  (compartment x)
   Genes: Root_GN7V-64411 or Root_GN7V-63744 or Root_GN7V-62670 or Root_GN7V-61234 or Root_GN7V-60222 or Root_GN7V-58493 or Root_GN7V-55246 or Root_GN7V-52413 or Root_GN7V-51674 or Root_GN7V-43584 or Root_GN7V-43515 or Root_GN7V-41749 or Root_GN7V-41749 or Root_GN7V-43515 or Root_GN7V-43584 or Root_GN7V-51674 or Root_GN7V-52413 or Root_GN7V-55246 or Root_GN7V-58493 or Root_GN7V-60222 or Root_GN7V-61234 or Root_GN7V-62670 or Root_GN7V-63744 or Root_GN7V-64411
   Rhea 21432; KEGG R00342

8. Nodule R MALATE-DEH-RXN c
   Nodule_MNXM98 + Nodule_NAD ⇌ Nodule_MNXM1 + Nodule_NADH + Nodule OXALACETIC ACID  (cytosol)
   Genes: Nodule_GN7V-55246 or Nodule_GN7V-41749 or Nodule_GN7V-41749 or Nodule_GN7V-55246
   Rhea 21432; KEGG R00342

9. Nodule R MALATE-DEH-RXN m
   Nodule_MNXM98 + Nodule_NAD ⇌ Nodule_MNXM1 + Nodule_NADH + Nodule OXALACETIC ACID  (mitochondrion)
   Genes: Nodule_GN7V-55246 or Nodule_GN7V-41749 or Nodule_GN7V-41749 or Nodule_GN7V-55246
   Rhea 21432; KEGG R00342

10. Nodule R MALATE-DEH-RXN p
   Nodule_MNXM98 + Nodule_NAD ⇌ Nodule_MNXM1 + Nodule_NADH + Nodule OXALACETIC ACID  (compartment p)
   Genes: Nodule_GN7V-55246 or Nodule_GN7V-41749 or Nodule_GN7V-41749 or Nodule_GN7V-55246
   Rhea 21432; KEGG R00342

Subsystem: Citrate cycle (TCA cycle) rn00620 Pyruvate metabolism rn00630 Glyoxylate and dicarboxylate metabolism rn00680 Methane metabolism rn00710 Carbon fixation in photosynthetic organisms rn00720 Carbon fixation pathways in prokaryotes rn01100 Metabolic pathways rn01110 Biosynthesis of secondary metabolites rn01120 Microbial metabolism in diverse environments rn01200 Carbon metabolism MODULE M00009 Citrate cycle (TCA cycle, Krebs cycle) M00011 Citrate cycle, second carbon oxidation, 2-oxoglutarate => oxaloacetate M00012 Glyoxylate cycle M00168 CAM (Crassulacean acid metabolism), dark M00171 C4-dicarboxylic acid cycle, NAD - malic enzyme type M00173 Reductive citrate cycle (Arnon-Buchanan cycle) M00346 Formaldehyde assimilation, serine pathway M00374 Dicarboxylate-hydroxybutyrate cycle M00620 Incomplete reductive citrate cycle, acetyl-CoA => oxoglutarate M00740 Methylaspartate cycle